One subsystem of R. opacus PD630 (LBLQMM/RhodococcusGSM), a genome-scale metabolic model of an organism or community that the file does not name: 5 reactions and 8 genes.
The model file names no subsystems; reactions are grouped by the subsystem or pathway that their identifiers have in BiGG, VMH, KEGG or MetaCyc, so a group may be only a fragment of its pathway.

reaction | equation | compartment | EC | gene rule | PMID
Gamma-hydroxybutyrate dehydrogenase (NADPH) | H+ + NADPH + Succinic semialdehyde <=> Gamma-hydroxybutyrate + NADP+ | cytosol | 1.1.1.-, 1.1.1. | WP_005243405.1 | -
3-oxoacid CoA-transferase (Succinyl-CoA: 4-hydroxybutanoate) | Gamma-hydroxybutyrate + Succinyl-CoA <=> Succinate + 4-Hydroxybutanoyl-CoA | cytosol | - | - | -
Inositol 2-dehydrogenase | Myo-Inositol + NAD+ => H+ + NADH + 2-Inosose | cytosol | 1.1.1.18 | WP_005237814.1 or WP_005252332.1 or WP_025432957.1 | -
3-oxoacid CoA-transferase (Succinyl-CoA: acetoacetate) | Acetoacetate + Succinyl-CoA => Acetoacetyl-CoA + Succinate | cytosol | 2.8.3.5 | WP_005245220.1 or WP_005570063.1 or (WP_005248111.1 and WP_005570063.1) | -
Vinylacetyl-CoA Delta-isomerase | Vinylacetyl-CoA <=> Crotonoyl-CoA | cytosol | 5.3.3.3 | WP_025433939.1 | -

Genes: WP_005243405.1, WP_005237814.1, WP_005252332.1, WP_025432957.1, WP_005245220.1, WP_005570063.1, WP_005248111.1, WP_025433939.1

Subsystem: Central Metabolism